Pentose phosphate pathway in Thiobacillus denitrificans ATCC 25259
Subsystem of EMBL GEMs Thiobacillus denitrificans ATCC 25259, a genome-scale metabolic model of Thiobacillus denitrificans ATCC 25259. It holds 10 reactions and 8 genes.
The model file names no subsystems; reactions are grouped by the subsystem or pathway that their identifiers have in BiGG, VMH, KEGG or MetaCyc, so a group may be only a fragment of its pathway.

- D-Glucose 6-phosphate + NADP+ <=> 6-phospho-D-glucono-1,5-lactone + H+ + NADPH in the cytosol. Glucose 6-phosphate dehydrogenase (EC 1.1.1.49), encoded by WP_011312634.1.
- 6-phospho-D-glucono-1,5-lactone + H2O => 6-Phospho-D-gluconate + H+ in the cytosol. 6-phosphogluconolactonase (EC 3.1.1.31), encoded by WP_011312633.1.
- 6-Phospho-D-gluconate + NADP+ => CO2 + NADPH + D-Ribulose 5-phosphate in the cytosol. Phosphogluconate dehydrogenase (EC 1.1.1.44), encoded by WP_011312635.1.
- D-Ribulose 5-phosphate <=> D-Xylulose 5-phosphate in the cytosol. Ribulose 5-phosphate 3-epimerase (EC 5.1.3.1), encoded by WP_011312742.1.
- Alpha-D-Ribose 5-phosphate + D-Xylulose 5-phosphate <=> Glyceraldehyde 3-phosphate + Sedoheptulose 7-phosphate in the cytosol. Transketolase (EC 2.2.1.1), encoded by WP_011310672.1.
- Glyceraldehyde 3-phosphate + Sedoheptulose 7-phosphate <=> D-Erythrose 4-phosphate + D-Fructose 6-phosphate in the cytosol. Transaldolase (EC 2.2.1.2), encoded by WP_011311177.1.
- D-Erythrose 4-phosphate + D-Xylulose 5-phosphate <=> D-Fructose 6-phosphate + Glyceraldehyde 3-phosphate in the cytosol. Transketolase (EC 2.2.1.1), encoded by WP_011310672.1.
- Alpha-D-Ribose 5-phosphate <=> D-Ribulose 5-phosphate in the cytosol. Ribose-5-phosphate isomerase (EC 5.3.1.6), encoded by WP_041433228.1.
- D-Glucose 6-phosphate <=> Beta D glucose 6 phosphate in the cytosol. Glucose 6 phosphate isomerase (EC 5.3.1.9), encoded by WP_011311486.1.
- NADP+ + Beta D glucose 6 phosphate => 6-phospho-D-glucono-1,5-lactone + H+ + NADPH in the cytosol. Beta-D-Glucose-6-phosphate NADP+ 1-oxoreductase (EC 1.1.1.49), encoded by WP_011312634.1.